Cardiolipin Biosynthesis CL(8:0/a-15:0/21:0/i-24:0) (SMP0410328)

Organism: Mus musculus
Category: Metabolite Pathway / Metabolic

Description:
Cardiolipin (CL) is an important component of the inner mitochondrial membrane where it constitutes about 20% of the total lipid composition. It is essential for the optimal function of numerous enzymes that are involved in mitochondrial energy metabolism (Wikipedia). Cardiolipin biosynthesis occurs mainly in the mitochondria, but there also exists an alternative synthesis route for CDP-diacylglycerol that takes place in the endoplasmic reticulum. This second route may supplement this pathway. All membrane-localized enzymes are coloured dark green in the image. First, dihydroxyacetone phosphate (or glycerone phosphate) from glycolysis is used by the cytosolic enzyme glycerol-3-phosphate dehydrogenase [NAD(+)] to synthesize sn-glycerol 3-phosphate. Second, the mitochondrial outer membrane enzyme glycerol-3-phosphate acyltransferase esterifies an acyl-group to the sn-1 position of sn-glycerol 3-phosphate to form 1-acyl-sn-glycerol 3-phosphate (lysophosphatidic acid or LPA). Third, the enzyme 1-acyl-sn-glycerol-3-phosphate acyltransferase converts LPA into phosphatidic acid (PA or 1,2-diacyl-sn-glycerol 3-phosphate) by esterifying an acyl-group to the sn-2 position of the glycerol backbone. PA is then transferred to the inner mitochondrial membrane to continue cardiolipin synthesis. Fourth, magnesium-dependent phosphatidate cytidylyltransferase catalyzes the conversion of PA into CDP-diacylglycerol. Fifth, CDP-diacylglycerol--glycerol-3-phosphate 3-phosphatidyltransferase synthesizes phosphatidylglycerophosphate (PGP). Sixth, phosphatidylglycerophosphatase and protein-tyrosine phosphatase dephosphorylates PGP to form phosphatidylglycerol (PG). Last, cardiolipin synthase catalyzes the synthesis of cardiolipin by transferring a phosphatidyl group from a second CDP-diacylglycerol to PG. It requires a divalent metal cation cofactor.

References:
PMID 3027100, PMID 3755721, PMID 3015943, PMID 1721057, PMID 16682971, PMID 16141072